oleate biosynthesis I (plants) in an organism or community that the file does not name
Subsystem of ViNE_precursor (diCenzo-GC/ViNE_Reconstruction), a genome-scale metabolic model of an organism or community that the file does not name. It holds 14 reactions and 28 genes.

1. oleoyl-[acyl-carrier-protein] hydrolase
   Leave_WATER + Leave_Oleoyl-ACPs -> Leave_PROTON + Leave_OLEATE-CPD + Leave_ACP  (H)
   Genes: Leave_MtrunA17Chr4g0062811

2. RXN-7903
   2 Leave_PROTON + Leave_OXYGEN-MOLECULE + Leave_Stearoyl-ACPs + 2 Leave_Reduced-ferredoxins -> 2 Leave_WATER + Leave_Oleoyl-ACPs + 2 Leave_Oxidized-ferredoxins  (H)
   Genes: Leave_MtrunA17Chr4g0045661 or Leave_MtrunA17Chr5g0406961 or Leave_MtrunA17Chr1g0159321

3. oleoyl-[acyl-carrier-protein] hydrolase
   Root_WATER + Root_Oleoyl-ACPs -> Root_PROTON + Root_OLEATE-CPD + Root_ACP  (H)
   Genes: Root_MtrunA17Chr4g0062811

4. RXN-7903
   2 Root_PROTON + Root_OXYGEN-MOLECULE + Root_Stearoyl-ACPs + 2 Root_Reduced-ferredoxins -> 2 Root_WATER + Root_Oleoyl-ACPs + 2 Root_Oxidized-ferredoxins  (H)
   Genes: Root_MtrunA17Chr4g0045661 or Root_MtrunA17Chr5g0406961 or Root_MtrunA17Chr1g0159321

5. oleoyl-[acyl-carrier-protein] hydrolase
   NoduleI_WATER + NoduleI_Oleoyl-ACPs -> NoduleI_ACP + NoduleI_PROTON + NoduleI_OLEATE-CPD  (H)
   Genes: NoduleI_MtrunA17Chr4g0062811

6. RXN-7903
   2 NoduleI_PROTON + NoduleI_OXYGEN-MOLECULE + NoduleI_Stearoyl-ACPs + 2 NoduleI_Reduced-ferredoxins -> 2 NoduleI_WATER + NoduleI_Oleoyl-ACPs + 2 NoduleI_Oxidized-ferredoxins  (H)
   Genes: NoduleI_MtrunA17Chr4g0045661 or NoduleI_MtrunA17Chr5g0406961 or NoduleI_MtrunA17Chr1g0159321

7. oleoyl-[acyl-carrier-protein] hydrolase
   NoduleIId_WATER + NoduleIId_Oleoyl-ACPs -> NoduleIId_ACP + NoduleIId_PROTON + NoduleIId_OLEATE-CPD  (H)
   Genes: NoduleIId_MtrunA17Chr4g0062811

8. RXN-7903
   2 NoduleIId_PROTON + NoduleIId_OXYGEN-MOLECULE + NoduleIId_Stearoyl-ACPs + 2 NoduleIId_Reduced-ferredoxins -> 2 NoduleIId_WATER + NoduleIId_Oleoyl-ACPs + 2 NoduleIId_Oxidized-ferredoxins  (H)
   Genes: NoduleIId_MtrunA17Chr4g0045661 or NoduleIId_MtrunA17Chr5g0406961 or NoduleIId_MtrunA17Chr1g0159321

9. oleoyl-[acyl-carrier-protein] hydrolase
   NoduleIIp_WATER + NoduleIIp_Oleoyl-ACPs -> NoduleIIp_ACP + NoduleIIp_PROTON + NoduleIIp_OLEATE-CPD  (H)
   Genes: NoduleIIp_MtrunA17Chr4g0062811

10. RXN-7903
   2 NoduleIIp_PROTON + NoduleIIp_OXYGEN-MOLECULE + NoduleIIp_Stearoyl-ACPs + 2 NoduleIIp_Reduced-ferredoxins -> 2 NoduleIIp_WATER + NoduleIIp_Oleoyl-ACPs + 2 NoduleIIp_Oxidized-ferredoxins  (H)
   Genes: NoduleIIp_MtrunA17Chr4g0045661 or NoduleIIp_MtrunA17Chr5g0406961 or NoduleIIp_MtrunA17Chr1g0159321

11. oleoyl-[acyl-carrier-protein] hydrolase
   NoduleIZ_WATER + NoduleIZ_Oleoyl-ACPs -> NoduleIZ_ACP + NoduleIZ_PROTON + NoduleIZ_OLEATE-CPD  (H)
   Genes: NoduleIZ_MtrunA17Chr4g0062811

12. RXN-7903
   2 NoduleIZ_PROTON + NoduleIZ_OXYGEN-MOLECULE + NoduleIZ_Stearoyl-ACPs + 2 NoduleIZ_Reduced-ferredoxins -> 2 NoduleIZ_WATER + NoduleIZ_Oleoyl-ACPs + 2 NoduleIZ_Oxidized-ferredoxins  (H)
   Genes: NoduleIZ_MtrunA17Chr4g0045661 or NoduleIZ_MtrunA17Chr5g0406961 or NoduleIZ_MtrunA17Chr1g0159321

13. oleoyl-[acyl-carrier-protein] hydrolase
   NoduleIII_WATER + NoduleIII_Oleoyl-ACPs -> NoduleIII_ACP + NoduleIII_PROTON + NoduleIII_OLEATE-CPD  (H)
   Genes: NoduleIII_MtrunA17Chr4g0062811

14. RXN-7903
   2 NoduleIII_PROTON + NoduleIII_OXYGEN-MOLECULE + NoduleIII_Stearoyl-ACPs + 2 NoduleIII_Reduced-ferredoxins -> 2 NoduleIII_WATER + NoduleIII_Oleoyl-ACPs + 2 NoduleIII_Oxidized-ferredoxins  (H)
   Genes: NoduleIII_MtrunA17Chr4g0045661 or NoduleIII_MtrunA17Chr5g0406961 or NoduleIII_MtrunA17Chr1g0159321

Genes: Leave_MtrunA17Chr4g0062811, Leave_MtrunA17Chr4g0045661, Leave_MtrunA17Chr5g0406961, Leave_MtrunA17Chr1g0159321, Root_MtrunA17Chr4g0062811, Root_MtrunA17Chr4g0045661, Root_MtrunA17Chr5g0406961, Root_MtrunA17Chr1g0159321, NoduleI_MtrunA17Chr4g0062811, NoduleI_MtrunA17Chr4g0045661, NoduleI_MtrunA17Chr5g0406961, NoduleI_MtrunA17Chr1g0159321, NoduleIId_MtrunA17Chr4g0062811, NoduleIId_MtrunA17Chr4g0045661, NoduleIId_MtrunA17Chr5g0406961, NoduleIId_MtrunA17Chr1g0159321, NoduleIIp_MtrunA17Chr4g0062811, NoduleIIp_MtrunA17Chr4g0045661, NoduleIIp_MtrunA17Chr5g0406961, NoduleIIp_MtrunA17Chr1g0159321, NoduleIZ_MtrunA17Chr4g0062811, NoduleIZ_MtrunA17Chr4g0045661, NoduleIZ_MtrunA17Chr5g0406961, NoduleIZ_MtrunA17Chr1g0159321, NoduleIII_MtrunA17Chr4g0062811, NoduleIII_MtrunA17Chr4g0045661, NoduleIII_MtrunA17Chr5g0406961, NoduleIII_MtrunA17Chr1g0159321